Riboflavin metabolism - Salmonella enterica subsp. enterica serovar Bareilly
KEGG pathway seeb00740
Organism: Salmonella enterica subsp. enterica serovar Bareilly (Prokaryotes > Bacteria > Enterobacteria > Salmonella)
The steps and any description are KEGG's general ones. This genome's genes are matched to them by orthology.
Class: Metabolism > Metabolism of cofactors and vitamins

[Riboflavin biosynthesis, plants and bacteria, GTP => riboflavin/FMN/FAD (module M00125, complete in this genome)]
1. GTP => 2,5-Diamino-6-(5-phospho-D-ribosylamino)pyrimidin-4(3H)-one. GTP + 4 H2O <=> Formate + 2,5-Diamino-6-(5-phospho-D-ribosylamino)pyrimidin-4(3H)-one + 2 Orthophosphate (R00425, EC 3.5.4.25). Catalysed by GTP cyclohydrolase II: ribA (SEEB0189_010950).
2. 2,5-Diamino-6-(5-phospho-D-ribosylamino)pyrimidin-4(3H)-one => 5-Amino-6-(5'-phosphoribosylamino)uracil. 2,5-Diamino-6-(5-phospho-D-ribosylamino)pyrimidin-4(3H)-one + H2O <=> 5-Amino-6-(5'-phosphoribosylamino)uracil + Ammonia (R03459, EC 3.5.4.26). Catalysed by diaminohydroxyphosphoribosylaminopyrimidine deaminase / 5-amino-6-(5-phosphoribosylamino)uracil reductase: ribD (SEEB0189_017215).
3. 5-Amino-6-(5'-phosphoribosylamino)uracil => 5-Amino-6-(5'-phospho-D-ribitylamino)uracil. 5-Amino-6-(5'-phospho-D-ribitylamino)uracil + NADP+ <=> 5-Amino-6-(5'-phosphoribosylamino)uracil + NADPH + H+ (R03458, EC 1.1.1.193). Catalysed by diaminohydroxyphosphoribosylaminopyrimidine deaminase / 5-amino-6-(5-phosphoribosylamino)uracil reductase: ribD.
4. 5-Amino-6-(5'-phospho-D-ribitylamino)uracil => 5-Amino-6-(1-D-ribitylamino)uracil. 5-Amino-6-(5'-phospho-D-ribitylamino)uracil + H2O <=> 5-Amino-6-(1-D-ribitylamino)uracil + Orthophosphate (R07280, EC 3.1.3.104). Catalysed by FMN hydrolase / 5-amino-6-(5-phospho-D-ribitylamino)uracil phosphatase: SEEB0189_015020; FMN hydrolase / 5-amino-6-(5-phospho-D-ribitylamino)uracil phosphatase: SEEB0189_022590.
5. New starting compound: D-Ribulose 5-phosphate => L-3,4-Dihydroxybutan-2-one 4-phosphate. D-Ribulose 5-phosphate <=> L-3,4-Dihydroxybutan-2-one 4-phosphate + Formate (R07281, EC 4.1.99.12). Catalysed by 3,4-dihydroxy 2-butanone 4-phosphate synthase: ribB (SEEB0189_003895).
6. 5-Amino-6-(1-D-ribitylamino)uracil + L-3,4-Dihydroxybutan-2-one 4-phosphate => 6,7-Dimethyl-8-(D-ribityl)lumazine. 5-Amino-6-(1-D-ribitylamino)uracil + L-3,4-Dihydroxybutan-2-one 4-phosphate <=> 6,7-Dimethyl-8-(D-ribityl)lumazine + 2 H2O + Orthophosphate (R04457, EC 2.5.1.78). Catalysed by 6,7-dimethyl-8-ribityllumazine synthase: ribH (SEEB0189_017210).
7. 6,7-Dimethyl-8-(D-ribityl)lumazine => Riboflavin. 2 6,7-Dimethyl-8-(D-ribityl)lumazine <=> Riboflavin + 5-Amino-6-(1-D-ribitylamino)uracil (R00066, EC 2.5.1.9). Catalysed by riboflavin synthase: SEEB0189_012405.
8. Riboflavin => FMN. ATP + Riboflavin <=> ADP + FMN (R00549, EC 2.7.1.26). Catalysed by riboflavin kinase / FMN adenylyltransferase: SEEB0189_019160.
9. FMN => FAD. ATP + FMN <=> Diphosphate + FAD (R00161, EC 2.7.7.2). Catalysed by riboflavin kinase / FMN adenylyltransferase: SEEB0189_019160.

[Further reactions]
* FMN => Riboflavin. FMN + H2O <=> Riboflavin + Orthophosphate (R00548, EC 3.1.3.102, 3.1.3.2). Catalysed by acid phosphatase (class B): aphA (SEEB0189_021200); acid phosphatase (class A): SEEB0189_020775; FMN hydrolase / 5-amino-6-(5-phospho-D-ribitylamino)uracil phosphatase: SEEB0189_015020; FMN hydrolase / 5-amino-6-(5-phospho-D-ribitylamino)uracil phosphatase: SEEB0189_022590.
* Riboflavin => Reduced riboflavin. Reduced riboflavin + NADP+ <=> Riboflavin + NADPH + H+ (R05707, EC 1.5.1.41). Catalysed by NAD(P)H-flavin reductase: fre (SEEB0189_022445).
* FMN => Reduced FMN. Reduced FMN + NAD+ <=> FMN + NADH + H+ (R05705, EC 1.5.1.36, 1.5.1.41). Catalysed by flavin reductase (NADH): hpaC (SEEB0189_014080); NAD(P)H-flavin reductase: fre.
* Dimethylallyl phosphate + Reduced FMN => Prenylated FMNH2. Dimethylallyl phosphate + Reduced FMN <=> Prenylated FMNH2 + Orthophosphate (R11225, EC 2.5.1.129). Catalysed by flavin prenyltransferase: SEEB0189_005550, SEEB0189_007795.
* Riboflavin => Reduced riboflavin. Reduced riboflavin + NAD+ <=> Riboflavin + NADH + H+ (R09750, EC 1.5.1.36, 1.5.1.41). Catalysed by flavin reductase (NADH): hpaC; NAD(P)H-flavin reductase: fre.
* FAD => FADH2. FADH2 + NAD+ <=> FAD + NADH + H+ (R09748, EC 1.5.1.36). Catalysed by flavin reductase (NADH): hpaC.
* Dimethylallyl diphosphate => Dimethylallyl phosphate. Dimethylallyl diphosphate + H2O <=> Dimethylallyl phosphate + Orthophosphate (R12896, EC 3.6.1.-). Catalysed by ADP-ribose diphosphatase: nudF (SEEB0189_003945); phosphatase NudJ: SEEB0189_013395.
* Prenol => Dimethylallyl phosphate. Prenol + ATP <=> Dimethylallyl phosphate + ADP (R12897, EC 2.7.1.-). Catalysed by hydroxyethylthiazole kinase: SEEB0189_008780.

[Modules complete in this genome]
* Riboflavin biosynthesis, plants and bacteria, GTP => riboflavin/FMN/FAD (M00125)
